ecModel_batch (SysBioChalmers/EnzymeConstrained_humanModels): Fatty acid elongation (even-chain)
Organism: Homo sapiens
60 reactions and 10 genes.

1. (arm)
   H+ + malonyl-CoA + palmitoyl-CoA -> pmet_HMR_2190  (cytosol)
   Genes: ELOVL5 or ELOVL1 or ELOVL4 or ELOVL6

2. (No1)
   0.00010288 prot_Q9NYP7 [extracellular] + pmet_HMR_2190 [cytosol] -> 3-oxooctadecanoyl-CoA [cytosol] + CO2 [cytosol] + CoA [cytosol]
   Genes: ELOVL5

3. (No1)
   3-oxooctadecanoyl-CoA [cytosol] + H+ [cytosol] + NADPH [cytosol] + 4.7893e-05 prot_Q53GQ0 [extracellular] -> 3-hydroxyoctadecanoyl-CoA [cytosol] + NADP+ [cytosol]
   Genes: HSD17B12

4. (arm)
   3-hydroxyoctadecanoyl-CoA -> pmet_HMR_2193  (cytosol)
   Genes: HACD3 or HIGD2A or HACD1 or HACD2

5. (No1)
   6.6138e-11 prot_Q9P035 [extracellular] + pmet_HMR_2193 [cytosol] -> (2E)-octadecenoyl-CoA [cytosol] + H2O [cytosol]
   Genes: HACD3

6. (No1)
   (2E)-octadecenoyl-CoA [cytosol] + H+ [cytosol] + NADPH [cytosol] + 0.0016244 prot_Q9NZ01 [extracellular] -> NADP+ [cytosol] + stearoyl-CoA [cytosol]
   Genes: TECR

7. (arm)
   H+ + malonyl-CoA + stearoyl-CoA -> pmet_HMR_2201  (cytosol)
   Genes: ELOVL5 or ELOVL1 or ELOVL4 or ELOVL6

8. (No1)
   0.00010288 prot_Q9NYP7 [extracellular] + pmet_HMR_2201 [cytosol] -> 3-oxoeicosanoyl-CoA [cytosol] + CO2 [cytosol] + CoA [cytosol]
   Genes: ELOVL5

9. (No1)
   3-oxoeicosanoyl-CoA [cytosol] + H+ [cytosol] + NADPH [cytosol] + 4.7893e-05 prot_Q53GQ0 [extracellular] -> 3-hydroxyeicosanoyl-CoA [cytosol] + NADP+ [cytosol]
   Genes: HSD17B12

10. (arm)
   3-hydroxyeicosanoyl-CoA -> pmet_HMR_2203  (cytosol)
   Genes: HACD3 or HIGD2A or HACD1 or HACD2

11. (No1)
   6.6138e-11 prot_Q9P035 [extracellular] + pmet_HMR_2203 [cytosol] -> (2E)-eicosenoyl-CoA [cytosol] + H2O [cytosol]
   Genes: HACD3

12. (No1)
   (2E)-eicosenoyl-CoA [cytosol] + H+ [cytosol] + NADPH [cytosol] + 0.0016244 prot_Q9NZ01 [extracellular] -> eicosanoyl-CoA [cytosol] + NADP+ [cytosol]
   Genes: TECR

13. (arm)
   eicosanoyl-CoA + H+ + malonyl-CoA -> pmet_HMR_2205  (cytosol)
   Genes: ELOVL5 or ELOVL1 or ELOVL4 or ELOVL6

14. (No1)
   0.00010288 prot_Q9NYP7 [extracellular] + pmet_HMR_2205 [cytosol] -> 3-oxodocosanoyl-CoA [cytosol] + CO2 [cytosol] + CoA [cytosol]
   Genes: ELOVL5

15. (No1)
   3-oxodocosanoyl-CoA [cytosol] + H+ [cytosol] + NADPH [cytosol] + 4.7893e-05 prot_Q53GQ0 [extracellular] -> 3-hydroxydocosanoyl-CoA [cytosol] + NADP+ [cytosol]
   Genes: HSD17B12

16. (arm)
   3-hydroxydocosanoyl-CoA -> pmet_HMR_2209  (cytosol)
   Genes: HACD3 or HIGD2A or HACD1 or HACD2

17. (No1)
   6.6138e-11 prot_Q9P035 [extracellular] + pmet_HMR_2209 [cytosol] -> (2E)-docosenoyl-CoA [cytosol] + H2O [cytosol]
   Genes: HACD3

18. (No1)
   (2E)-docosenoyl-CoA [cytosol] + H+ [cytosol] + NADPH [cytosol] + 0.0016244 prot_Q9NZ01 [extracellular] -> docosanoyl-CoA [cytosol] + NADP+ [cytosol]
   Genes: TECR

19. (arm)
   docosanoyl-CoA + H+ + malonyl-CoA -> pmet_HMR_2211  (cytosol)
   Genes: ELOVL5 or ELOVL1 or ELOVL4 or ELOVL6

20. (No1)
   0.00010288 prot_Q9NYP7 [extracellular] + pmet_HMR_2211 [cytosol] -> 3-oxotetracosanoyl-CoA [cytosol] + CO2 [cytosol] + CoA [cytosol]
   Genes: ELOVL5

21. (No1)
   3-oxotetracosanoyl-CoA [cytosol] + H+ [cytosol] + NADPH [cytosol] + 4.7893e-05 prot_Q53GQ0 [extracellular] -> 3-hydroxytetracosanoyl-CoA [cytosol] + NADP+ [cytosol]
   Genes: HSD17B12

22. (arm)
   3-hydroxytetracosanoyl-CoA -> pmet_HMR_2213  (cytosol)
   Genes: HACD3 or HIGD2A or HACD1 or HACD2

23. (No1)
   6.6138e-11 prot_Q9P035 [extracellular] + pmet_HMR_2213 [cytosol] -> (2E)-tetracosenoyl-CoA [cytosol] + H2O [cytosol]
   Genes: HACD3

24. (No1)
   (2E)-tetracosenoyl-CoA [cytosol] + H+ [cytosol] + NADPH [cytosol] + 0.0016244 prot_Q9NZ01 [extracellular] -> NADP+ [cytosol] + tetracosanoyl-CoA [cytosol]
   Genes: TECR

25. (arm)
   H+ + malonyl-CoA + tetracosanoyl-CoA -> pmet_HMR_2215  (cytosol)
   Genes: ELOVL5 or ELOVL1 or ELOVL4 or ELOVL6

26. (No1)
   0.00010288 prot_Q9NYP7 [extracellular] + pmet_HMR_2215 [cytosol] -> 3-oxohexacosanoyl-CoA [cytosol] + CO2 [cytosol] + CoA [cytosol]
   Genes: ELOVL5

27. (No1)
   3-oxohexacosanoyl-CoA [cytosol] + H+ [cytosol] + NADPH [cytosol] + 4.7893e-05 prot_Q53GQ0 [extracellular] -> 3-hydroxyhexacosanoyl-CoA [cytosol] + NADP+ [cytosol]
   Genes: HSD17B12

28. (arm)
   3-hydroxyhexacosanoyl-CoA -> pmet_HMR_2218  (cytosol)
   Genes: HACD3 or HIGD2A or HACD1 or HACD2

29. (No1)
   6.6138e-11 prot_Q9P035 [extracellular] + pmet_HMR_2218 [cytosol] -> (2E)-hexacosenoyl-CoA [cytosol] + H2O [cytosol]
   Genes: HACD3

30. (No1)
   (2E)-hexacosenoyl-CoA [cytosol] + H+ [cytosol] + NADPH [cytosol] + 0.0016244 prot_Q9NZ01 [extracellular] -> hexacosanoyl-CoA [cytosol] + NADP+ [cytosol]
   Genes: TECR

31. (No2)
   6.6138e-11 prot_Q9BW72 [extracellular] + pmet_HMR_2218 [cytosol] -> (2E)-hexacosenoyl-CoA [cytosol] + H2O [cytosol]
   Genes: HIGD2A

32. (No3)
   6.6138e-11 prot_B0YJ81 [extracellular] + pmet_HMR_2218 [cytosol] -> (2E)-hexacosenoyl-CoA [cytosol] + H2O [cytosol]
   Genes: HACD1

33. (No4)
   6.6138e-11 prot_Q6Y1H2 [extracellular] + pmet_HMR_2218 [cytosol] -> (2E)-hexacosenoyl-CoA [cytosol] + H2O [cytosol]
   Genes: HACD2

34. (No2)
   0.00010288 prot_Q9BW60 [extracellular] + pmet_HMR_2215 [cytosol] -> 3-oxohexacosanoyl-CoA [cytosol] + CO2 [cytosol] + CoA [cytosol]
   Genes: ELOVL1

35. (No3)
   0.00010288 prot_Q9GZR5 [extracellular] + pmet_HMR_2215 [cytosol] -> 3-oxohexacosanoyl-CoA [cytosol] + CO2 [cytosol] + CoA [cytosol]
   Genes: ELOVL4

36. (No4)
   0.00010288 prot_Q9H5J4 [extracellular] + pmet_HMR_2215 [cytosol] -> 3-oxohexacosanoyl-CoA [cytosol] + CO2 [cytosol] + CoA [cytosol]
   Genes: ELOVL6

37. (No2)
   6.6138e-11 prot_Q9BW72 [extracellular] + pmet_HMR_2213 [cytosol] -> (2E)-tetracosenoyl-CoA [cytosol] + H2O [cytosol]
   Genes: HIGD2A

38. (No3)
   6.6138e-11 prot_B0YJ81 [extracellular] + pmet_HMR_2213 [cytosol] -> (2E)-tetracosenoyl-CoA [cytosol] + H2O [cytosol]
   Genes: HACD1

39. (No4)
   6.6138e-11 prot_Q6Y1H2 [extracellular] + pmet_HMR_2213 [cytosol] -> (2E)-tetracosenoyl-CoA [cytosol] + H2O [cytosol]
   Genes: HACD2

40. (No2)
   0.00010288 prot_Q9BW60 [extracellular] + pmet_HMR_2211 [cytosol] -> 3-oxotetracosanoyl-CoA [cytosol] + CO2 [cytosol] + CoA [cytosol]
   Genes: ELOVL1

41. (No3)
   0.00010288 prot_Q9GZR5 [extracellular] + pmet_HMR_2211 [cytosol] -> 3-oxotetracosanoyl-CoA [cytosol] + CO2 [cytosol] + CoA [cytosol]
   Genes: ELOVL4

42. (No4)
   0.00010288 prot_Q9H5J4 [extracellular] + pmet_HMR_2211 [cytosol] -> 3-oxotetracosanoyl-CoA [cytosol] + CO2 [cytosol] + CoA [cytosol]
   Genes: ELOVL6

43. (No2)
   6.6138e-11 prot_Q9BW72 [extracellular] + pmet_HMR_2209 [cytosol] -> (2E)-docosenoyl-CoA [cytosol] + H2O [cytosol]
   Genes: HIGD2A

44. (No3)
   6.6138e-11 prot_B0YJ81 [extracellular] + pmet_HMR_2209 [cytosol] -> (2E)-docosenoyl-CoA [cytosol] + H2O [cytosol]
   Genes: HACD1

45. (No4)
   6.6138e-11 prot_Q6Y1H2 [extracellular] + pmet_HMR_2209 [cytosol] -> (2E)-docosenoyl-CoA [cytosol] + H2O [cytosol]
   Genes: HACD2

46. (No2)
   0.00010288 prot_Q9BW60 [extracellular] + pmet_HMR_2205 [cytosol] -> 3-oxodocosanoyl-CoA [cytosol] + CO2 [cytosol] + CoA [cytosol]
   Genes: ELOVL1

47. (No3)
   0.00010288 prot_Q9GZR5 [extracellular] + pmet_HMR_2205 [cytosol] -> 3-oxodocosanoyl-CoA [cytosol] + CO2 [cytosol] + CoA [cytosol]
   Genes: ELOVL4

48. (No4)
   0.00010288 prot_Q9H5J4 [extracellular] + pmet_HMR_2205 [cytosol] -> 3-oxodocosanoyl-CoA [cytosol] + CO2 [cytosol] + CoA [cytosol]
   Genes: ELOVL6

49. (No2)
   6.6138e-11 prot_Q9BW72 [extracellular] + pmet_HMR_2203 [cytosol] -> (2E)-eicosenoyl-CoA [cytosol] + H2O [cytosol]
   Genes: HIGD2A

50. (No3)
   6.6138e-11 prot_B0YJ81 [extracellular] + pmet_HMR_2203 [cytosol] -> (2E)-eicosenoyl-CoA [cytosol] + H2O [cytosol]
   Genes: HACD1

51. (No4)
   6.6138e-11 prot_Q6Y1H2 [extracellular] + pmet_HMR_2203 [cytosol] -> (2E)-eicosenoyl-CoA [cytosol] + H2O [cytosol]
   Genes: HACD2

52. (No2)
   0.00010288 prot_Q9BW60 [extracellular] + pmet_HMR_2201 [cytosol] -> 3-oxoeicosanoyl-CoA [cytosol] + CO2 [cytosol] + CoA [cytosol]
   Genes: ELOVL1

53. (No3)
   0.00010288 prot_Q9GZR5 [extracellular] + pmet_HMR_2201 [cytosol] -> 3-oxoeicosanoyl-CoA [cytosol] + CO2 [cytosol] + CoA [cytosol]
   Genes: ELOVL4

54. (No4)
   0.00010288 prot_Q9H5J4 [extracellular] + pmet_HMR_2201 [cytosol] -> 3-oxoeicosanoyl-CoA [cytosol] + CO2 [cytosol] + CoA [cytosol]
   Genes: ELOVL6

55. (No2)
   6.6138e-11 prot_Q9BW72 [extracellular] + pmet_HMR_2193 [cytosol] -> (2E)-octadecenoyl-CoA [cytosol] + H2O [cytosol]
   Genes: HIGD2A

56. (No3)
   6.6138e-11 prot_B0YJ81 [extracellular] + pmet_HMR_2193 [cytosol] -> (2E)-octadecenoyl-CoA [cytosol] + H2O [cytosol]
   Genes: HACD1

57. (No4)
   6.6138e-11 prot_Q6Y1H2 [extracellular] + pmet_HMR_2193 [cytosol] -> (2E)-octadecenoyl-CoA [cytosol] + H2O [cytosol]
   Genes: HACD2

58. (No2)
   0.00010288 prot_Q9BW60 [extracellular] + pmet_HMR_2190 [cytosol] -> 3-oxooctadecanoyl-CoA [cytosol] + CO2 [cytosol] + CoA [cytosol]
   Genes: ELOVL1

59. (No3)
   0.00010288 prot_Q9GZR5 [extracellular] + pmet_HMR_2190 [cytosol] -> 3-oxooctadecanoyl-CoA [cytosol] + CO2 [cytosol] + CoA [cytosol]
   Genes: ELOVL4

60. (No4)
   0.00010288 prot_Q9H5J4 [extracellular] + pmet_HMR_2190 [cytosol] -> 3-oxooctadecanoyl-CoA [cytosol] + CO2 [cytosol] + CoA [cytosol]
   Genes: ELOVL6